One subsystem of Model Exported from COBRA Toolbox (HaijiaoShi/BIM), a genome-scale metabolic model of an organism or community that the file does not name: 4 reactions.
The model file names no subsystems; reactions are grouped by the subsystem or pathway that their identifiers have in BiGG, VMH, KEGG or MetaCyc, so a group may be only a fragment of its pathway.

reaction | equation | compartment | EC | gene rule | PMID
alpha-Aminopropiononitrile aminohydrolase | aprop + 2 H2O → L-Alanine + Ammonium | cytosol | - | - | -
alpha-Aminopropiononitrile aminohydrolase (reversible) | L-Alanine + Ammonium → aprop + 2 H2O | cytosol | - | - | -
gamma-Amino-gamma-cyanobutanoate aminohydrolase | acybut + 2 H2O → L-Glutamate + Ammonium | cytosol | - | - | -
gamma-Amino-gamma-cyanobutanoate aminohydrolase (reversible) | L-Glutamate + Ammonium → acybut + 2 H2O | cytosol | - | - | -

Subsystem: Cyanoamino acid metabolism